Serotonin and melatonin biosynthesis in Homo sapiens
Subsystem of blankName (saracardoso/Metabolic_Models), a genome-scale metabolic model of Homo sapiens. It holds 13 reactions and 29 genes.

- O2 + tetrahydrobiopterin + tryptophan -> 4alpha-hydroxytetrahydrobiopterin + 5-hydroxy-L-tryptophan in the cytosol. MAR04537 (EC 1.14.16.4), encoded by TPH1 or TPH2.
- 5-hydroxy-L-tryptophan + H+ -> CO2 + serotonin in the cytosol. MAR04545 (EC 4.1.1.28), encoded by DDC. PMID 11513473.
- acetyl-CoA + serotonin -> CoA + H+ + N-acetyl-serotonin in the cytosol. MAR04546 (EC 2.3.1.87), encoded by AANAT.
- N-acetyl-serotonin + SAM -> H+ + melatonin + SAH in the cytosol. MAR04547 (EC 2.1.1.4), encoded by ASMT.
- 6-hydroxymelatonin + H+ <-> hydroxide + melatonin in the cytosol. MAR04548 (EC 1.14.14.1), encoded by CYP1B1 or CYP1A1 or CYP1A2. PMID 12044950.
- hydroxide + melatonin -> melatonin radical in the cytosol. MAR04552, no gene assigned. PMID 12044950. Closed in the default model.
- melatonin + O2 -> formyl-N-acetyl-5-methoxykynurenamine in the cytosol. MAR04550 (EC 1.13.11.52), encoded by IDO1 or IDO2. PMID 12044950, 12044950. Closed in the default model.
- H2O + O2 + serotonin -> 5-hydroxyindoleacetaldehyde + H+ + H2O2 + NH3 in the cytosol. MAR04558 (EC 1.4.3.4), encoded by MAOB or MAOA.
- 5-hydroxyindoleacetaldehyde + H2O + NAD+ -> 5-hydroxyindoleacetate + 2 H+ + NADH in the cytosol. MAR04559 (EC 1.2.1.3), encoded by ALDH3A2 or ALDH2 or ALDH1B1 or ALDH9A1 or ALDH7A1. PMID 8155713, 8605195. Closed in the default model.
- 5-hydroxyindoleacetaldehyde + H2O + O2 -> 5-hydroxyindoleacetate + H+ + H2O2 in the cytosol. MAR04560 (EC 1.2.3.1), encoded by AOX1. PMID 11569919, 16143537.
- 5-hydroxyindoleacetaldehyde + H+ + NADPH <-> 5-hydroxytryptophol + NADP+ in the cytosol. MAR04561 (EC 1.1.1.1), encoded by ADHFE1 or ADH6 or ADH1A or ADH7 or ADH1B or ADH5 or ADH4 or ADH1C. PMID 10336614, 10336614, 10336614.
- 5-hydroxytryptophol + SAM -> 5-methoxytryptophol + H+ + SAH in the cytosol. MAR04563 (EC 2.1.1.6), encoded by COMT or LRRC51 or TOMT. PMID 7743212, 11821057.
- cyclic-3-hydroxymelatonin + H2O -> hydroxide + melatonin radical in the cytosol. MAR04553, no gene assigned. PMID 12044950. Closed in the default model.

Genes: TPH1, TPH2, DDC, AANAT, ASMT, CYP1B1, CYP1A1, CYP1A2, IDO1, IDO2, MAOB, MAOA, ALDH3A2, ALDH2, ALDH1B1, ALDH9A1, ALDH7A1, AOX1, ADHFE1, ADH6, ADH1A, ADH7, ADH1B, ADH5, ADH4, ADH1C, COMT, LRRC51, TOMT